Cardiolipin Biosynthesis CL(18:0/22:5(4Z,7Z,10Z,13Z,16Z)/20:4(5Z,8Z,11Z,14Z)/22:5(4Z,7Z,10Z,13Z,16Z)) (SMP0078504, PW079520)

Organism: Bos taurus
Category: Metabolic

Description:
Cardiolipin (CL) is an important component of the inner mitochondrial membrane where it constitutes about 20% of the total lipid composition. It is essential for the optimal function of numerous enzymes that are involved in mitochondrial energy metabolism. (Wikipedia) Cardiolipin biosynthesis occurs mainly in the mitochondria, but there also exists an alternative synthesis route for CDP-diacylglycerol that takes place in the endoplasmic reticulum. This second route may supplement this pathway. All membrane-localized enzymes are coloured dark green in the image. First, dihydroxyacetone phosphate (or glycerone phosphate) from glycolysis is used by the cytosolic enzyme glycerol-3-phosphate dehydrogenase [NAD(+)] to synthesize sn-glycerol 3-phosphate. Second, the mitochondrial outer membrane enzyme glycerol-3-phosphate acyltransferase esterifies an acyl-group to the sn-1 position of sn-glycerol 3-phosphate to form 1-acyl-sn-glycerol 3-phosphate (lysophosphatidic acid or LPA). Third, the enzyme 1-acyl-sn-glycerol-3-phosphate acyltransferase converts LPA into phosphatidic acid (PA or 1,2-diacyl-sn-glycerol 3-phosphate) by esterifying an acyl-group to the sn-2 position of the glycerol backbone. PA is then transferred to the inner mitochondrial membrane to continue cardiolipin synthesis. Fourth, magnesium-dependent phosphatidate cytidylyltransferase catalyzes the conversion of PA into CDP-diacylglycerol. Fifth, CDP-diacylglycerol--glycerol-3-phosphate 3-phosphatidyltransferase synthesizes phosphatidylglycerophosphate (PGP). Sixth, phosphatidylglycerophosphatase and protein-tyrosine phosphatase dephosphorylates PGP to form phosphatidylglycerol (PG). Last, cardiolipin synthase catalyzes the synthesis of cardiolipin by transferring a phosphatidyl group from a second CDP-diacylglycerol to PG. It requires a divalent metal cation cofactor.

Proteins:
Glycerol-3-phosphate dehydrogenase [NAD(+)], cytoplasmic (GPD1, Q5EA88); Phosphatidate cytidylyltransferase 2 (CDS2, A0JNC1); Dihydroxyacetone phosphate acyltransferase (GNPAT, A4IF87); CDP-diacylglycerol--glycerol-3-phosphate 3-phosphatidyltransferase, mitochondrial (PGS1, Q2KJ28); CRLS1 protein (CRLS1, A5PJS7); Protein tyrosine phosphatase, mitochondrial 1 (PTPMT1, Q2NKZ7); 1-acyl-sn-glycerol-3-phosphate acyltransferase delta (AGPAT4, Q5E9R2)

Metabolites:
CDP-DG(18:0/22:5(4Z,7Z,10Z,13Z,16Z)); CDP-DG(20:4(5Z,8Z,11Z,14Z)/22:5(4Z,7Z,10Z,13Z,16Z)); CL(18:0/22:5(4Z,7Z,10Z,13Z,16Z)/20:4(5Z,8Z,11Z,14Z)/22:5(4Z,7Z,10Z,13Z,16Z)); Coenzyme A; Cytidine monophosphate; Cytidine triphosphate; Dihydroxyacetone phosphate; Glycerol 3-phosphate; Hydrogen Ion; LPA(18:0/0:0); NAD; NADH; Osbondoyl-CoA; PA(18:0/22:5(4Z,7Z,10Z,13Z,16Z)); PG(18:0/22:5(4Z,7Z,10Z,13Z,16Z)); PGP(18:0/22:5(4Z,7Z,10Z,13Z,16Z)); Phosphate; Pyrophosphate; Stearoyl-CoA; Water

Steps:
1. NADH + Dihydroxyacetone phosphate + Hydrogen Ion => NAD + Glycerol 3-phosphate; catalyst: Glycerol-3-phosphate dehydrogenase [NAD(+)], cytoplasmic (GPD1)
2. Stearoyl-CoA + Glycerol 3-phosphate => Coenzyme A + LPA(18:0/0:0); catalyst: Dihydroxyacetone phosphate acyltransferase (GNPAT)
3. Osbondoyl-CoA + LPA(18:0/0:0) => Coenzyme A + PA(18:0/22:5(4Z,7Z,10Z,13Z,16Z)); catalyst: 1-acyl-sn-glycerol-3-phosphate acyltransferase delta (AGPAT4)
4. Transport: PA(18:0/22:5(4Z,7Z,10Z,13Z,16Z)) [Mitochondrial Outer Membrane] => PA(18:0/22:5(4Z,7Z,10Z,13Z,16Z)) [Mitochondrial Inner Membrane]
5. Cytidine triphosphate + PA(18:0/22:5(4Z,7Z,10Z,13Z,16Z)) => CDP-DG(18:0/22:5(4Z,7Z,10Z,13Z,16Z)) + Pyrophosphate; catalyst: Phosphatidate cytidylyltransferase 2 (CDS2); EC 2.7.7.41
6. CDP-DG(18:0/22:5(4Z,7Z,10Z,13Z,16Z)) + Glycerol 3-phosphate => Cytidine monophosphate + PGP(18:0/22:5(4Z,7Z,10Z,13Z,16Z)); catalyst: CDP-diacylglycerol--glycerol-3-phosphate 3-phosphatidyltransferase, mitochondrial (PGS1); EC 2.7.8.5
7. Water + PGP(18:0/22:5(4Z,7Z,10Z,13Z,16Z)) => PG(18:0/22:5(4Z,7Z,10Z,13Z,16Z)) + Phosphate; catalyst: Protein tyrosine phosphatase, mitochondrial 1 (PTPMT1)
8. PG(18:0/22:5(4Z,7Z,10Z,13Z,16Z)) + CDP-DG(20:4(5Z,8Z,11Z,14Z)/22:5(4Z,7Z,10Z,13Z,16Z)) => Cytidine monophosphate + CL(18:0/22:5(4Z,7Z,10Z,13Z,16Z)/20:4(5Z,8Z,11Z,14Z)/22:5(4Z,7Z,10Z,13Z,16Z)); catalyst: CRLS1 protein (CRLS1)

Linked pathways:
Glycolysis via Dihydroxyacetone phosphate